One subsystem of CS_bin_15_pep (JianfengLiu1/Biohydrogen_GEMs_iMeta), a genome-scale metabolic model of an organism or community that the file does not name: 4 reactions and 2 genes.
The model file names no subsystems; reactions are grouped by the subsystem or pathway that their identifiers have in BiGG, VMH, KEGG or MetaCyc, so a group may be only a fragment of its pathway.

1. Se-Adenosylselenohomocysteine hydrolase, EC 3.3.1.1
   H2O + Se-Adenosylselenohomocysteine => Adenosine + Selenohomocysteine  (cytosol)
   Genes: CS_bin_15_GM001006

2. Se-Adenosylselenohomocysteine hydrolase, EC 3.3.1.1
   H2O + Se-Adenosylselenohomocysteine <=> Adenosine + Selenohomocysteine  (cytosol)

3. Selenate adenylyltransferase, EC 2.7.7.4
   ATP + H+ + Selenate => Adenylylselenate + Diphosphate  (cytosol)
   Genes: CS_bin_15_GM001955

4. Adenylyl-selenate kinase, EC 2.7.1.25
   Adenylylselenate + ATP => 3'-Phosphoadenylylselenate + ADP + H+  (cytosol)
   Genes: CS_bin_15_GM001955

Subsystem: Selenoamino acid metabolism